One carbon pool by folate in Saccharomyces cerevisiae S288C
Subsystem of Model Exported from COBRA Toolbox (hongzhonglu/yeast_GEM_multi_omics_analysis), a genome-scale metabolic model of Saccharomyces cerevisiae S288C. It holds 10 reactions and 5 genes.

1. 5,10-methylenetetrahydrofolate reductase (NADPH)
   5,10-methylenetetrahydrofolate + H+ + NADPH -> 5-methyltetrahydrofolate + NADP(+)  (cytoplasm)
   Genes: MET13 or MET12
   Note: model.S(601,63) curated (PR #222)

2. methylenetetrahydrofolate dehydrogenase (NADP)
   5,10-methylenetetrahydrofolate + NADP(+) <-> 5,10-methenyl-THF + NADPH  (cytoplasm)
   Genes: ADE3

3. methenyltetrahydrofolate cyclohydrolase
   5,10-methenyl-THF + H2O <-> 10-formyl-THF + H+  (cytoplasm)
   Genes: ADE3

4. formate-tetrahydrofolate ligase
   ATP + formate + THF <-> 10-formyl-THF + ADP + phosphate  (cytoplasm)
   Genes: ADE3

5. 5-formethyltetrahydrofolate cyclo-ligase
   5-formyltetrahydrofolic acid + ATP -> 5,10-methenyl-THF + ADP + phosphate  (cytoplasm)
   Genes: FAU1

6. formate-tetrahydrofolate ligase
   ATP + formate + THF <-> 10-formyl-THF + ADP + phosphate  (cytoplasm)
   Genes: MIS1

7. methenyltetrahydrifikate cyclohydrolase
   5,10-methenyl-THF + H2O <-> 10-formyl-THF + H+  (cytoplasm)
   Genes: MIS1

8. methylenetetrahydrofolate dehydrogenase (NADP)
   5,10-methylenetetrahydrofolate + NADP(+) <-> 5,10-methenyl-THF + NADPH  (cytoplasm)
   Genes: MIS1

9. 5-formethyltetrahydrofolate cyclo-ligase
   5-formyltetrahydrofolic acid + ATP -> 5,10-methenyl-THF + ADP + phosphate  (cytoplasm)
   Genes: FAU1

10. 5-formyltetrahydrofolate:10-formyltetrahydrofolate isomerase
   5-formyltetrahydrofolic acid + ATP + H2O -> 10-formyl-THF + ADP + H+ + phosphate  (cytoplasm)
   Genes: FAU1

Genes: MET13, MET12, FAU1, ADE3, MIS1